Ubiquinone and other terpenoid-quinone biosynthesis in Prevotella melaninogenica ATCC 25845
Subsystem of Prevotella_melaninogenica_ATCC_25845_SEED_model (Waschina/gapseqEval), a genome-scale metabolic model of Prevotella melaninogenica ATCC 25845. It holds 14 reactions and 7 genes.
The model file names no subsystems; reactions are grouped by the subsystem or pathway that their identifiers have in BiGG, VMH, KEGG or MetaCyc, so a group may be only a fragment of its pathway.

- 2-Oxoglutarate + L-Tyrosine <-> L-Glutamate + p-hydroxyphenylpyruvate in the cytosol_0. L-Tyrosine:2-oxoglutarate aminotransferase (EC 2.6.1.1, 2.6.1.5, 2.6.1.57), encoded by fig|553174.6.peg.402 or (unknown gene and fig|553174.6.peg.1772).
- ATP + CoA + Succinylbenzoate <-> PPi + AMP + H+ + Succinylbenzoyl-CoA in the cytosol_0. O-Succinylbenzoate:CoA ligase (AMP-forming) (EC 6.2.1.26), encoded by fig|553174.6.peg.1041.
- H+ + Succinylbenzoyl-CoA -> H2O + 1,4-Dihydroxy-2-naphthoyl-CoA in the cytosol_0. 4 2 carboxyphenyl 4 oxobutanoyl CoA dehydratase cyclizing (EC 4.1.3.36), encoded by fig|553174.6.peg.1038.
- Chorismate <-> Isochorismate in the cytosol_0. Chorismate hydroxymutase (EC 5.4.4.2, 5.4.99.6), encoded by fig|553174.6.peg.1036 or fig|553174.6.peg.1036 or fig|553174.6.peg.1036.
- 2-Oxoglutarate + H+ + Isochorismate -> CO2 + 2-Succinyl-5-enolpyruvyl-6-hydroxy-3-cyclohexene-1-carboxylate in the cytosol_0. 2 succinyl 5 enolpyruvyl 6 hydroxy 3 cyclohexene 1 carboxylate synthase (EC 2.2.1.9), encoded by fig|553174.6.peg.1037.
- 2-Succinyl-5-enolpyruvyl-6-hydroxy-3-cyclohexene-1-carboxylate -> SHCHC + Pyruvate in the cytosol_0. 2-succinyl-6-hydroxy-2,4-cyclohexadiene-1-carboxylate synthase (EC 4.2.99.20), encoded by unknown gene.
- H2O + Succinylbenzoate <-> SHCHC in the cytosol_0. 1R 6R 6 hydroxy 2 succinylcyclohexa 2 4 diene 1 carboxylate hydrolyase 2 succinylbenzoate forming (EC 4.2.1.113), encoded by fig|553174.6.peg.1040.
- 2-Octaprenyl-6-methoxy-1,4-benzoquinone + S-Adenosyl-L-methionine -> S-Adenosyl-homocysteine + H+ + 2-Octaprenyl-3-methyl-6-methoxy-1,4-benzoquinone in the cytosol_0. rxn03397_c0 (EC 2.1.1.201), encoded by unknown gene.
- 2-Octaprenyl-3-methyl-6-methoxy-1,4-benzoquinone + NADPH + H+ + O2 -> 2-Octaprenyl-3-methyl-5-hydroxy-6-methoxy-1,4-benzoquinone + NADP + H2O in the cytosol_0. 2 Octaprenyl 3 methyl 6 methoxy 1 4 benzoquinone NADPH2 oxygen oxidoreductase (EC 1.14.13.-), encoded by unknown gene.
- 2-Octaprenyl-3-methyl-5-hydroxy-6-methoxy-1,4-benzoquinone + S-Adenosyl-L-methionine -> H+ + S-Adenosyl-homocysteine + Ubiquinone-8 in the cytosol_0. 3-demethylubiquinone-9 3-o-methyltransferase (EC 2.1.1.64), encoded by unknown gene.
- S-Adenosyl-L-methionine + 2-Octaprenyl-6-hydroxyphenol -> H+ + S-Adenosyl-homocysteine + 2-Octaprenyl-6-methoxyphenol in the cytosol_0. S adenosyl L methionine 3 all trans octaprenylbenzene 1 2 diol 2 O methyltransferase (EC 2.1.1.222), encoded by unknown gene.
- Chorismate -> Pyruvate + 4-Hydroxybenzoate in the cytosol_0. chorismate pyruvate-lyase (4-hydroxybenzoate-forming) (EC 4.1.3.40), encoded by unknown gene.
- 4-Hydroxybenzoate + Farnesylfarnesylgeraniol -> 3-Octaprenyl-4-hydroxybenzoate + PPi + H+ in the cytosol_0. all trans octaprenyl diphosphate 4 hydroxybenzoate 3 octaprenyltransferase (EC 2.5.1.-, 2.5.1.39), encoded by unknown gene.
- 3-Octaprenyl-4-hydroxybenzoate + H+ -> 2-Octaprenylphenol + CO2 in the cytosol_0. 3 octaprenyl 4 hydroxybenzoate carboxy lyase (EC 4.1.1.-), encoded by unknown gene.

Genes: fig|553174.6.peg.402, fig|553174.6.peg.1772, fig|553174.6.peg.1037, fig|553174.6.peg.1038, fig|553174.6.peg.1041, fig|553174.6.peg.1036, fig|553174.6.peg.1040